One subsystem of Path2Models BMID000000141358, a genome-scale metabolic model of Corynebacterium diphtheriae (strain HC03): 53 reactions and 61 genes.
The model assigns no subsystems; reactions are grouped by the KEGG pathway of their KEGG reaction, so a group may be only a fragment of its pathway. Arrows are two-way because the pipeline did not curate directions.

1. ATP:UMP phosphotransferase, EC 2.7.4.14, 2.7.4.22, 2.7.4.25, 2.7.4.4
   UDP + ADP <-> ATP + UMP(2-)  (intracellular)
   Genes: CDHC03_1427 or CDHC03_1100 or MetaCyc_GH8A_1464_MONOMER or MetaCyc_GH8A_1133_MONOMER
   KEGG R00158

2. UMP:diphosphate phospho-alpha-D-ribosyltransferase, EC 2.4.2.9
   uracil + 5-phosphoribosyl diphosphate <-> diphosphate(3-) + UMP(2-)  (intracellular)
   Genes: CDHC03_0567 or CDHC03_1238 or MetaCyc_GH8A_585_MONOMER
   KEGG R00966

3. Orotidine-5'-phosphate:diphosphate phospho-alpha-D-ribosyl-transferase, EC 2.4.2.10
   orotate + 5-phosphoribosyl diphosphate <-> diphosphate(3-) + orotidine 5'-phosphate(3-)  (intracellular)
   Genes: CDHC03_1991 or MetaCyc_GH8A_2046_MONOMER
   KEGG R01870

4. orotidine-5'-phosphate carboxy-lyase (UMP-forming), EC 4.1.1.23
   H(+) + orotidine 5'-phosphate(3-) <-> CO(2) + UMP(2-)  (intracellular)
   Genes: CDHC03_1233 or MetaCyc_GH8A_1268_MONOMER
   KEGG R00965

5. Uridine triphosphate pyrophosphohydrolase, EC 3.1.3.31, 3.1.4.1, 3.6.1.19, 3.6.1.23, 3.6.1.8, 3.6.1.9
   H(+) + diphosphate(3-) + UMP(2-) <-> UTP (3-) + H2O  (intracellular)
   Genes: CDHC03_0820 or CDHC03_1736
   KEGG R00662

6. UTP:RNA uridylyltransferase, EC 2.7.7.48, 2.7.7.52, 2.7.7.6
   diphosphate(3-) + A 3'-phosphopolynucleotide <-> UTP (3-) + A 3'-phosphopolynucleotide  (intracellular)
   Genes: CDHC03_0372 or CDHC03_0373 or CDHC03_0473 or CDHC03_1230
   KEGG R00443

7. polyribonucleotide:phosphate uridylyltransferase, EC 2.7.7.8
   UDP + A 3'-phosphopolynucleotide <-> A 3'-phosphopolynucleotide + phosphate  (intracellular)
   Genes: CDHC03_1388
   KEGG R00438

8. CTP:RNA cytidylyltransferase (DNA-directed), EC 2.7.7.48, 2.7.7.6
   A 3'-phosphopolynucleotide + CTP(3-) <-> diphosphate(3-) + A 3'-phosphopolynucleotide  (intracellular)
   Genes: CDHC03_0372 or CDHC03_0373 or CDHC03_0473 or CDHC03_1230
   KEGG R00442

9. polyribonucleotide:phosphate cytidylyltransferase, EC 2.7.7.8
   CDP + A 3'-phosphopolynucleotide <-> A 3'-phosphopolynucleotide + phosphate  (intracellular)
   Genes: CDHC03_1388
   KEGG R00440

10. Deoxycytidine triphosphate:DNA deoxynucleotidyltransferase (DNA-directed), EC 2.7.7.7
   diphosphate(3-) + DNA <-> dCTP(3-) + DNA  (intracellular)
   Genes: CDHC03_0002 or CDHC03_0191 or CDHC03_0197 or CDHC03_0266 or CDHC03_0980 or CDHC03_1015 or CDHC03_1050 or CDHC03_1485 or CDHC03_1493 or CDHC03_1668
   KEGG R00377

11. 2'-Deoxyuridine 5'-triphosphate:oxydized-thioredoxin 2'-oxidoreductase, EC 1.17.4.2
   thioredoxin + CTP(3-) <-> thioredoxin disulfide + H2O + dCTP(3-)  (intracellular)
   Genes: CDHC03_0389
   KEGG R02022

12. ATP:dCDP phosphotransferase, EC 2.7.4.6
   H(+) + ATP + dCDP <-> dCTP(3-) + ADP  (intracellular)
   Genes: CDHC03_1682 or MetaCyc_GH8A_1722_MONOMER
   KEGG R02326

13. dCTP aminohydrolase, EC 3.5.4.13, 3.5.4.14
   H(+) + H2O + dCTP(3-) <-> NH4(+) + dUTP(3-)  (intracellular)
   Genes: CDHC03_2035 or MetaCyc_GH8A_2093_MONOMER
   KEGG R02325

14. 2'-Deoxyuridine 5'-triphosphate:oxydized-thioredoxin 2'-oxidoreductase, EC 1.17.4.2
   thioredoxin disulfide + H2O + dUTP(3-) <-> UTP (3-) + thioredoxin  (intracellular)
   Genes: CDHC03_0389
   KEGG R02023

15. 2'-Deoxyuridine 5'-diphosphate:oxidized-thioredoxin 2'-oxidoreductase, EC 1.17.4.1
   thioredoxin + UDP <-> thioredoxin disulfide + H2O + dUDP  (intracellular)
   Genes: CDHC03_1751 or CDHC03_1753 or CDHC03_1805
   KEGG R02018

16. ATP:dUDP phosphotransferase, EC 2.7.4.6
   H(+) + ATP + dUDP <-> dUTP(3-) + ADP  (intracellular)
   Genes: CDHC03_1682 or MetaCyc_GH8A_1722_MONOMER
   KEGG R02331

17. dUTP nucleotidohydrolase, EC 3.6.1.19, 3.6.1.23
   H2O + dUTP(3-) <-> H(+) + diphosphate(3-) + dUMP  (intracellular)
   Genes: CDHC03_1322 or CDHC03_0820 or CDHC03_1736 or MetaCyc_GH8A_1360_MONOMER
   KEGG R02100

18. 5,10-methylenetetrahydrofolate,NADPH:dUMP C-methyltransferase, EC 2.1.1.148
   H(+) + (6R)-5,10-methylenetetrahydrofolate + dUMP + NADPH <-> dTMP + NADP(+) + (6S)-5,6,7,8-tetrahydrofolate  (intracellular)
   Genes: CDHC03_1386 or MetaCyc_GH8A_1423_MONOMER
   KEGG R06613

19. 5,10-Methylenetetrahydrofolate:dUMP C-methyltransferase, EC 2.1.1.45
   (6R)-5,10-methylenetetrahydrofolate + dUMP <-> dTMP + dihydrofolate(2-)  (intracellular)
   Genes: CDHC03_0738 or MetaCyc_GH8A_761_MONOMER
   KEGG R02101

20. ATP:dTMP phosphotransferase, EC 2.7.4.12, 2.7.4.9
   dTDP + ADP <-> dTMP + ATP  (intracellular)
   Genes: CDHC03_0618 or MetaCyc_GH8A_636_MONOMER
   KEGG R02094

21. ATP:thymidine 5'-phosphotransferase, EC 2.7.1.21
   H(+) + dTMP + ADP <-> ATP + thymidine  (intracellular)
   KEGG R01567

22. thymidine:phosphate deoxy-alpha-D-ribosyltransferase, EC 2.4.2.2, 2.4.2.4
   thymidine + phosphate <-> thymine + 2-deoxy-alpha-D-ribose 1-phosphate(2-)  (intracellular)
   Genes: CDHC03_1848 or MetaCyc_GH8A_1904_MONOMER
   KEGG R01570

23. deoxyuridine:orthophosphate 2-deoxy-D-ribosyltransferase, EC 2.4.2.1, 2.4.2.2, 2.4.2.23, 2.4.2.4
   2'-deoxyuridine + phosphate <-> uracil + 2-deoxy-alpha-D-ribose 1-phosphate(2-)  (intracellular)
   Genes: CDHC03_0204 or CDHC03_1848 or MetaCyc_GH8A_1904_MONOMER
   KEGG R02484

24. Cytosine aminohydrolase, EC 3.5.4.1
   H(+) + H2O + cytosine <-> NH4(+) + uracil  (intracellular)
   KEGG R00974

25. CTP aminohydrolase, EC 3.5.4.13
   H(+) + H2O + CTP(3-) <-> UTP (3-) + NH4(+)  (intracellular)
   Genes: CDHC03_2035
   KEGG R00568

26. Cytidine aminohydrolase, EC 3.5.4.5
   H(+) + H2O + cytidine <-> NH4(+) + uridine  (intracellular)
   Genes: CDHC03_1849 or MetaCyc_GH8A_1905_MONOMER
   KEGG R01878

27. Deoxycytidine aminohydrolase, EC 3.5.4.14, 3.5.4.5
   H(+) + H2O + 2'-deoxycytidine <-> NH4(+) + 2'-deoxyuridine  (intracellular)
   Genes: CDHC03_1849
   KEGG R02485

28. ATP:uridine 5'-phosphotransferase, EC 2.7.1.48
   H(+) + ADP + UMP(2-) <-> uridine + ATP  (intracellular)
   KEGG R00964

29. GTP:uridine 5'-phosphotransferase, EC 2.7.1.48
   H(+) + uridine + GTP <-> H(+) + GDP(2-) + UMP(2-)  (intracellular)
   KEGG R00968

30. GTP:cytidine 5'-phosphotransferase, EC 2.7.1.-, 2.7.1.48
   H(+) + cytidine + GTP <-> H(+) + GDP(2-) + CMP  (intracellular)
   KEGG R00517

31. UDP phosphohydrolase, EC 3.1.3.31, 3.6.1.15, 3.6.1.22, 3.6.1.42, 3.6.1.5, 3.6.1.6, 3.6.1.9, 3.6.4.9
   UDP + H2O <-> H(+) + UMP(2-) + phosphate  (intracellular)
   KEGG R00155

32. Uridine:phosphate alpha-D-ribosyltransferase, EC 2.4.2.2, 2.4.2.3
   uridine + phosphate <-> uracil + alpha-D-ribose 1-phosphate(2-)  (intracellular)
   KEGG R01876

33. ATP:UDP phosphotransferase, EC 2.7.4.6
   H(+) + UDP + ATP <-> UTP (3-) + ADP  (intracellular)
   Genes: CDHC03_1682 or MetaCyc_GH8A_1722_MONOMER
   KEGG R00156

34. UTP phosphohydrolase, EC 3.1.3.31, 3.1.3.8, 3.6.1.15, 3.6.1.28, 3.6.1.3, 3.6.1.39, 3.6.1.5, 3.6.1.6, 3.6.1.9, 3.6.3.44, 3.6.4.1, 3.6.4.12, 3.6.4.13, 3.6.4.2, 3.6.4.8, 3.6.4.9
   H(+) + H(+) + UDP + phosphate <-> UTP (3-) + H2O  (intracellular)
   KEGG R00159

35. UTP:L-glutamine amido-ligase (ADP-forming), EC 6.3.4.2
   2 H(+) + CTP(3-) + ADP + L-glutamate + phosphate <-> UTP (3-) + H2O + ATP + L-glutamine zwitterion  (intracellular)
   KEGG R00573

36. hydrogen-carbonate:L-glutamine amido-ligase (ADP-forming, carbamate-phosphorylating), EC 6.3.5.5
   H2O + 2 ATP + L-glutamine zwitterion + bicarbonate <-> 2 H(+) + carbamoyl phosphate(2-) + 2 ADP + L-glutamate + phosphate  (intracellular)
   Genes: CDHC03_1234 or CDHC03_1235 or MetaCyc_GH8A_1269_MONOMER or MetaCyc_GH8A_1270_MONOMER
   KEGG R00575

37. carbamoyl-phosphate:L-aspartate carbamoyltransferase, EC 2.1.3.2
   H(+) + N-carbamoyl-L-aspartate(2-) + phosphate <-> carbamoyl phosphate(2-) + L-aspartate(1-)  (intracellular)
   Genes: CDHC03_1237 or MetaCyc_GH8A_1272_MONOMER
   KEGG R01397

38. NADPH:oxidized-thioredoxin oxidoreductase, EC 1.6.4.5, 1.8.1.9
   H(+) + thioredoxin disulfide + NADPH <-> thioredoxin + NADP(+)  (intracellular)
   Genes: CDHC03_2260 or MetaCyc_GH8A_2322_MONOMER
   KEGG R02016

39. 2'-Deoxycytidine diphosphate:oxidized-thioredoxin 2'-oxidoreductase, EC 1.17.4.1
   thioredoxin + CDP <-> thioredoxin disulfide + H2O + dCDP  (intracellular)
   Genes: CDHC03_1751 or CDHC03_1753 or CDHC03_1805
   KEGG R02024

40. ATP:dCMP phosphotransferase, EC 2.7.4.14, 2.7.4.25, 2.7.4.-
   dCDP + ADP <-> dCMP(2-) + ATP  (intracellular)
   Genes: CDHC03_1100 or MetaCyc_GH8A_1133_MONOMER
   KEGG R01665

41. dCDP nucleotidohydrolase, EC 3.6.1.12, 3.6.1.15, 3.6.1.19, 3.6.1.6, 3.6.1.9
   H2O + dCDP <-> H(+) + dCMP(2-) + phosphate  (intracellular)
   Genes: CDHC03_1100
   KEGG R01667

42. ATP:dUMP phosphotransferase, EC 2.7.4.14, 2.7.4.22, 2.7.4.25, 2.7.4.4, 2.7.4.9, 2.7.4.-
   dUDP + ADP <-> dUMP + ATP  (intracellular)
   Genes: CDHC03_0618
   KEGG R02098

43. deoxythymidine triphosphate:DNA deoxynucleotidyltransferase (DNA-directed), EC 2.7.7.7
   diphosphate(3-) + DNA <-> dTTP(3-) + DNA  (intracellular)
   Genes: CDHC03_0002 or CDHC03_0191 or CDHC03_0197 or CDHC03_0266 or CDHC03_0980 or CDHC03_1015 or CDHC03_1050 or CDHC03_1485 or CDHC03_1493 or CDHC03_1668
   KEGG R00378

44. ATP:dTDP phosphotransferase, EC 2.7.4.6
   H(+) + dTDP + ATP <-> dTTP(3-) + ADP  (intracellular)
   Genes: CDHC03_1682 or MetaCyc_GH8A_1722_MONOMER
   KEGG R02093

45. (S)-dihydroorotate:fumarate oxidoreductase, EC 1.3.98.1
   orotate + succinate(2-) <-> (S)-dihydroorotate + fumarate(2-)  (intracellular)
   Genes: CDHC03_1167 or MetaCyc_GH8A_1201_MONOMER
   KEGG R01867

46. (S)-dihydroorotate amidohydrolase, EC 3.5.2.3
   H2O + (S)-dihydroorotate <-> H(+) + N-carbamoyl-L-aspartate(2-)  (intracellular)
   Genes: CDHC03_1236 or MetaCyc_GH8A_1271_MONOMER
   KEGG R01993

47. (S)-dihydroorotate:quinone oxidoreductase, EC 1.3.5.2
   orotate + a quinol <-> a quinone + (S)-dihydroorotate  (intracellular)
   Genes: CDHC03_1167
   KEGG R01868

48. (S)-dihydroorotate:NAD+ oxidoreductase, EC 1.3.1.14, 1.3.3.2, 1.3.99.11
   H(+) + NADH(2-) + orotate <-> (S)-dihydroorotate + NAD(+)  (intracellular)
   Genes: CDHC03_1167 or MetaCyc_GH8A_1201_MONOMER
   KEGG R01869

49. ATP:cytidine 5'-phosphotransferase, EC 2.7.1.-, 2.7.1.48, 2.7.1.76
   H(+) + CMP + ADP <-> ATP + cytidine  (intracellular)
   KEGG R00513

50. ATP:CDP phosphotransferase, EC 2.7.4.3, 2.7.4.6
   H(+) + CDP + ATP <-> CTP(3-) + ADP  (intracellular)
   Genes: CDHC03_1682 or MetaCyc_GH8A_1722_MONOMER
   KEGG R00570

51. CTP phosphohydrolase, EC 3.1.3.2, 3.1.3.8, 3.1.4.16, 3.1.4.37, 3.6.1.15, 3.6.1.28, 3.6.1.3, 3.6.1.5, 3.6.1.6, 3.6.1.9, 3.6.3.44, 3.6.4.1, 3.6.4.12, 3.6.4.13, 3.6.4.2, 3.6.4.8, 3.6.4.9
   H2O + CTP(3-) <-> H(+) + CDP + phosphate  (intracellular)
   KEGG R00569

52. ATP:CMP phosphotransferase, EC 2.7.4.14, 2.7.4.25, 2.7.4.3
   CDP + ADP <-> ATP + CMP  (intracellular)
   Genes: CDHC03_1100 or MetaCyc_GH8A_1133_MONOMER
   KEGG R00512

53. CDP phosphohydrolase, EC 3.1.3.2, 3.1.3.31, 3.1.4.16, 3.1.4.37, 3.6.1.15, 3.6.1.5, 3.6.1.6, 3.6.1.9, 3.6.4.9
   H2O + CDP <-> H(+) + CMP + phosphate  (intracellular)
   KEGG R00514

Subsystem: Pyrimidine metabolism